One subsystem of AGORA2 Escherichia coli P0304777 7, a genome-scale metabolic model of Escherichia coli P0304777 7, version 2.01: 6 reactions and 3 genes.

1. carbamate hydro-lyase, EC 4.2.1.104
   Cyanate + H2O => Carbamate  (cytosol)
   Genes: ECP03047777_RS22105

2. carbamate hydro-lyase, EC 4.2.1.104
   Carbamate + 2 H+ <=> CO2 + Ammonium  (cytosol)
   Genes: ECP03047777_RS22105

3. Cyanate C-N-lyase
   Cyanate + H+ + Bicarbonate <=> Carbamate + CO2  (cytosol)
   Genes: ECP03047777_RS22105

4. nitric oxide dioxygenase, EC 1.14.12.17
   NADH + 2 Nitric oxide + 2 O2 => H+ + NAD+ + 2 Nitrate  (cytosol)
   Genes: 1116168.3.2695_88.peg

5. nitric oxide dioxygenase, EC 1.14.12.17
   NADPH + 2 Nitric oxide + 2 O2 => H+ + NADP+ + 2 Nitrate  (cytosol)
   Genes: 1116168.3.2695_88.peg

6. Ureidoglycolate hydrolase, EC 3.5.3.19
   H2O + 2 H+ + (-)-Ureidoglycolate => CO2 + glyoxylate + 2 Ammonium  (cytosol)
   Genes: ECP03047777_RS21350

Genes: ECP03047777_RS22105, 1116168.3.2695_88.peg, ECP03047777_RS21350

Subsystem: Nitrogen metabolism